Cardiolipin Biosynthesis CL(i-12:0/i-12:0/i-17:0/a-13:0)[rac] (SMP0376486)

Organism: Homo sapiens
Category: Metabolite Pathway / Metabolic

Summary:
Cardiolipin (CL) is an important component of the inner mitochondrial membrane where it constitutes about 20% of the total lipid composition. It is essential for the optimal function of numerous enzymes that are involved in mitochondrial energy metabolism (Wikipedia). Cardiolipin biosynthesis occurs mainly in the mitochondria, but there also exists an alternative synthesis route for CDP-diacylglycerol that takes place in the endoplasmic reticulum. This second route may supplement this pathway. All membrane-localized enzymes are coloured dark green in the image. First, dihydroxyacetone phosphate (or glycerone phosphate) from glycolysis is used by the cytosolic enzyme glycerol-3-phosphate dehydrogenase [NAD(+)] to synthesize sn-glycerol 3-phosphate. Second, the mitochondrial outer membrane enzyme glycerol-3-phosphate acyltransferase esterifies an acyl-group to the sn-1 position of sn-glycerol 3-phosphate to form 1-acyl-sn-glycerol 3-phosphate (lysophosphatidic acid or LPA). Third, the enzyme 1-acyl-sn-glycerol-3-phosphate acyltransferase converts LPA into phosphatidic acid (PA or 1,2-diacyl-sn-glycerol 3-phosphate) by esterifying an acyl-group to the sn-2 position of the glycerol backbone. PA is then transferred to the inner mitochondrial membrane to continue cardiolipin synthesis. Fourth, magnesium-dependent phosphatidate cytidylyltransferase catalyzes the conversion of PA into CDP-diacylglycerol. Fifth, CDP-diacylglycerol--glycerol-3-phosphate 3-phosphatidyltransferase synthesizes phosphatidylglycerophosphate (PGP). Sixth, phosphatidylglycerophosphatase and protein-tyrosine phosphatase dephosphorylates PGP to form phosphatidylglycerol (PG). Last, cardiolipin synthase catalyzes the synthesis of cardiolipin by transferring a phosphatidyl group from a second CDP-diacylglycerol to PG. It requires a divalent metal cation cofactor.

References:
PMID 16678169, PMID 21173190, PMID 22409430, PMID 18238778, PMID 16460752, PMID 24549054, PMID 7772607, PMID 14702039, PMID 17974005